One subsystem of MCF7model (SysBioChalmers/EnzymeConstrained_humanModels), a genome-scale metabolic model of Homo sapiens: 9 reactions and 56 genes.

1. HMR_7765
   SAM [cytosol] ⇌ SAM [nucleus]

2. HMR_7767
   SAH [cytosol] ⇌ SAH [nucleus]

3. HMR_7792
   GTP [cytosol] ⇌ GTP [nucleus]

4. HMR_7796
   UTP [cytosol] ⇌ UTP [nucleus]
   Genes: NUP160 or NUP133 or NUP37 or NUP50 or NUP188 or NUP93 or NUP88 or NUP98 or NUP107 or NUP155 or NUP43 or NUP153 or NUP85 or NUP214 or NUP210 or NUP42 or NUP54 or NUP58 or NUP210L or RANBP2 or NUP205 or NUP35 or NUP62CL or NUP62

5. HMR 8476
   deoxycytidine [cytosol] ⇌ deoxycytidine [nucleus]
   Genes: SLC29A1 or SLC29A2

6. HMR_8639
   DNA [cytosol] ⇌ DNA [nucleus]

7. HMR 1095
   H+ [cytosol] ⇌ H+ [nucleus]

8. HMR_0025
   activation-ppara [nucleus] → activation-ppara [cytosol]
   Genes: ME1 or TRIB3 or HMGCS1 or SLC27A1 or TNFRSF21 or TIAM2 or PLIN2 or NPAS2 or TXNRD1

9. HMR_0030
   activation-ppara [cytosol] → activation-ppara [nucleus]
   Genes: FAS or SREBF1 or SCD or CBX1 or CPT1A or EHHADH or ACADM or SLC27A1 or ENSG00000132142 or FADS2 or CD36 or PLIN2 or FADS1 or ACSL1 or CPT2 or ACOX1 or PEX11A or SLC27A4 or ANGPTL4 or FASN or PNPLA2 or DGAT1 or PDIA2

Subsystem: Transport, nuclear